Pentose and glucuronate interconversions in Limosilactobacillus reuteri
Subsystem of Lactobacillus reuteri strain 601g (Tjmoutinho/Lactobacillus), a genome-scale metabolic model of Limosilactobacillus reuteri. It holds 10 reactions and 16 genes.
The model file names no subsystems; reactions are grouped by the subsystem or pathway that their identifiers have in BiGG, VMH, KEGG or MetaCyc, so a group may be only a fragment of its pathway.

1. ATP:D-ribulose 5-phosphotransferase, EC 2.7.1.16, 2.7.1.47
   ATP + D-Ribulose ⇌ ADP + H+ + D-Ribulose5-phosphate  (cytosol)
   Genes: 1598_._320_._peg_._1827 or 1598_._320_._peg_._1395

2. D-xylose aldose-ketose-isomerase, EC 5.3.1.5
   Xylose ⇌ D-Lyxulose  (cytosol)
   Genes: 1598_._320_._peg_._2008 or 1598_._320_._peg_._1021

3. ATP:D-xylulose 5-phosphotransferase, EC 2.7.1.17
   ATP + D-Lyxulose ⇌ ADP + H+ + D-Xylulose5-phosphate  (cytosol)
   Genes: 1598_._320_._peg_._2007

4. L-ribulose-5-phosphate 4-epimerase, EC 5.1.3.4
   L-ribulose-5-phosphate ⇌ D-Xylulose5-phosphate  (cytosol)
   Genes: 1598_._320_._peg_._1826

5. UTP:alpha-D-glucose-1-phosphate uridylyltransferase, EC 2.7.7.9
   UTP + Glucose-1-phosphate ⇌ PPi + UDP-glucose  (cytosol)
   Genes: 1598_._320_._peg_._1293

6. L-Arabitol:NADP+ 1-oxidoreductase, EC 1.1.1.21
   NADP + L-Lyxitol ⇌ NADPH + H+ + L-Arabinose  (cytosol)
   Genes: 1598_._320_._peg_._1181 or 1598_._320_._peg_._1685 or 1598_._320_._peg_._1823 or 1598_._320_._peg_._2311 or 1598_._320_._peg_._474

7. L-Arabinose aldose-ketose-isomerase, EC 5.3.1.4
   L-Arabinose ⇌ L-Ribulose  (cytosol)
   Genes: 1598_._320_._peg_._1825 or 1598_._320_._peg_._763

8. ATP:L-ribulose 5-phosphotransferase, EC 2.7.1.16
   ATP + L-Ribulose ⇌ ADP + H+ + L-ribulose-5-phosphate  (cytosol)
   Genes: 1598_._320_._peg_._1827

9. L-ribulose-5-phosphate 3-epimerase, EC 5.-.-.-, 5.1.3.1, 5.1.3.22
   L-ribulose-5-phosphate ⇌ L-Xylulose 5-phosphate  (cytosol)
   Genes: 1598_._320_._peg_._368

10. L-xylulose 1-phosphate glycolaldehyde-lyase (glycerone-phosphate-forming), EC 4.1.2.19
   L-Xylulose 1-phosphate ⇌ Glycerone-phosphate + Glycolaldehyde  (cytosol)
   Genes: 1598_._320_._peg_._1141